A KEGG organism pathway
Organism: Caldibacillus thermoamylovorans (Prokaryotes > Bacteria > Bacilli > Caldibacillus) (part 2 of 7)
Genes are placed on KEGG's reference pathway by orthology. The organism may not use every step.

Reaction sequence 7
8) 3-Phospho-D-glycerate <=> 2-Phospho-D-glycerate. 2-Phospho-D-glycerate <=> 3-Phospho-D-glycerate (R01518, EC 5.4.2.12). Catalysed by 2,3-bisphosphoglycerate-independent phosphoglycerate mutase: CQJ30_15830.
9) 2-Phospho-D-glycerate <=> Phosphoenolpyruvate. 2-Phospho-D-glycerate <=> Phosphoenolpyruvate + H2O (R00658, EC 4.2.1.11). Catalysed by enolase 1/2/3: CQJ30_15825.
10) Phosphoenolpyruvate <=> Pyruvate. ATP + Pyruvate <=> ADP + Phosphoenolpyruvate (R00200, EC 2.7.1.40). Catalysed by pyruvate kinase: pyk (CQJ30_13545).

Reaction sequence 8
1) 5-Phospho-alpha-D-ribose 1-diphosphate <=> 1-(5-Phospho-D-ribosyl)-ATP. 1-(5-Phospho-D-ribosyl)-ATP + Diphosphate <=> ATP + 5-Phospho-alpha-D-ribose 1-diphosphate (R01071, EC 2.4.2.17). Catalysed by ATP phosphoribosyltransferase: CQJ30_11815; ATP phosphoribosyltransferase regulatory subunit: hisZ (CQJ30_11820).
2) 1-(5-Phospho-D-ribosyl)-ATP <=> Phosphoribosyl-AMP. 1-(5-Phospho-D-ribosyl)-ATP + H2O <=> Phosphoribosyl-AMP + Diphosphate (R04035, EC 3.6.1.31). Catalysed by phosphoribosyl-AMP cyclohydrolase / phosphoribosyl-ATP pyrophosphohydrolase: CQJ30_11785.
3) Phosphoribosyl-AMP <=> 5-(5-Phospho-D-ribosylaminoformimino)-1-(5-phosphoribosyl)-imidazole-4-carboxamide. Phosphoribosyl-AMP + H2O <=> 5-(5-Phospho-D-ribosylaminoformimino)-1-(5-phosphoribosyl)-imidazole-4-carboxamide (R04037, EC 3.5.4.19). Catalysed by phosphoribosyl-AMP cyclohydrolase / phosphoribosyl-ATP pyrophosphohydrolase: CQJ30_11785.
4) 5-(5-Phospho-D-ribosylaminoformimino)-1-(5-phosphoribosyl)-imidazole-4-carboxamide <=> N-(5'-Phospho-D-1'-ribulosylformimino)-5-amino-1-(5''-phospho-D-ribosyl)-4-imidazolecarboxamide (R04640, EC 5.3.1.16). Catalysed by phosphoribosylformimino-5-aminoimidazole carboxamide ribotide isomerase: hisA (CQJ30_11795).
5) N-(5'-Phospho-D-1'-ribulosylformimino)-5-amino-1-(5''-phospho-D-ribosyl)-4-imidazolecarboxamide <=> D-erythro-1-(Imidazol-4-yl)glycerol 3-phosphate. N-(5'-Phospho-D-1'-ribulosylformimino)-5-amino-1-(5''-phospho-D-ribosyl)-4-imidazolecarboxamide + L-Glutamine <=> D-erythro-1-(Imidazol-4-yl)glycerol 3-phosphate + 1-(5'-Phosphoribosyl)-5-amino-4-imidazolecarboxamide + L-Glutamate (R04558, EC 4.3.2.10). Catalysed by imidazole glycerol-phosphate synthase subunit HisF: CQJ30_11790; imidazole glycerol-phosphate synthase subunit HisH: hisH (CQJ30_11800).
6) D-erythro-1-(Imidazol-4-yl)glycerol 3-phosphate <=> 3-(Imidazol-4-yl)-2-oxopropyl phosphate. D-erythro-1-(Imidazol-4-yl)glycerol 3-phosphate <=> 3-(Imidazol-4-yl)-2-oxopropyl phosphate + H2O (R03457, EC 4.2.1.19). Catalysed by imidazoleglycerol-phosphate dehydratase: CQJ30_11805.
7) 3-(Imidazol-4-yl)-2-oxopropyl phosphate <=> L-Histidinol phosphate. L-Histidinol phosphate + 2-Oxoglutarate <=> 3-(Imidazol-4-yl)-2-oxopropyl phosphate + L-Glutamate (R03243, EC 2.6.1.9). Catalysed by histidinol-phosphate aminotransferase: CQJ30_05045, CQJ30_11780.
8) L-Histidinol phosphate <=> L-Histidinol. L-Histidinol phosphate + H2O <=> L-Histidinol + Orthophosphate (R03013, EC 3.1.3.15). Catalysed by histidinol-phosphatase (PHP family): CQJ30_11825.
9) L-Histidinol <=> L-Histidinal. L-Histidinol + NAD+ <=> L-Histidinal + NADH + H+ (R03012, EC 1.1.1.23). Catalysed by histidinol dehydrogenase: hisD (CQJ30_11810).
10) L-Histidinal <=> L-Histidine. L-Histidinal + H2O + NAD+ <=> L-Histidine + NADH + H+ (R01163, EC 1.1.1.23). Catalysed by histidinol dehydrogenase: hisD.

Reaction sequence 9
1) L-Aspartate <=> 4-Phospho-L-aspartate. ATP + L-Aspartate <=> ADP + 4-Phospho-L-aspartate (R00480, EC 2.7.2.4). Catalysed by aspartate kinase: CQJ30_08530, CQJ30_09950.
2) 4-Phospho-L-aspartate <=> L-Aspartate 4-semialdehyde. L-Aspartate 4-semialdehyde + Orthophosphate + NADP+ <=> 4-Phospho-L-aspartate + NADPH + H+ (R02291, EC 1.2.1.11). Catalysed by aspartate-semialdehyde dehydrogenase: CQJ30_08525.
3) L-Aspartate 4-semialdehyde <=> (2S,4S)-4-Hydroxy-2,3,4,5-tetrahydrodipicolinate. L-Aspartate 4-semialdehyde + Pyruvate <=> (2S,4S)-4-Hydroxy-2,3,4,5-tetrahydrodipicolinate + H2O (R10147, EC 4.3.3.7). Catalysed by 4-hydroxy-tetrahydrodipicolinate synthase: CQJ30_08535.
4) (2S,4S)-4-Hydroxy-2,3,4,5-tetrahydrodipicolinate <=> 2,3,4,5-Tetrahydrodipicolinate. 2,3,4,5-Tetrahydrodipicolinate + NAD+ + H2O <=> (2S,4S)-4-Hydroxy-2,3,4,5-tetrahydrodipicolinate + NADH + H+ (R04198, EC 1.17.1.8). Catalysed by 4-hydroxy-tetrahydrodipicolinate reductase: CQJ30_11275. Alternatively: 2,3,4,5-Tetrahydrodipicolinate + NADP+ + H2O <=> (2S,4S)-4-Hydroxy-2,3,4,5-tetrahydrodipicolinate + NADPH + H+ (R04199, EC 1.17.1.8). Catalysed by 4-hydroxy-tetrahydrodipicolinate reductase: CQJ30_11275.
5) 2,3,4,5-Tetrahydrodipicolinate <=> N-Acetyl-L-2-amino-6-oxopimelate. 2,3,4,5-Tetrahydrodipicolinate + Acetyl-CoA + H2O <=> N-Acetyl-L-2-amino-6-oxopimelate + CoA (R04364, EC 2.3.1.89). Catalysed by tetrahydrodipicolinate N-acetyltransferase: dapD (CQJ30_07510).
6) N-Acetyl-L-2-amino-6-oxopimelate <=> N6-Acetyl-LL-2,6-diaminoheptanedioate. N6-Acetyl-LL-2,6-diaminoheptanedioate + 2-Oxoglutarate <=> N-Acetyl-L-2-amino-6-oxopimelate + L-Glutamate (R04467, EC 2.6.1.-). Catalysed by aminotransferase: CQJ30_07470.
7) N6-Acetyl-LL-2,6-diaminoheptanedioate <=> LL-2,6-Diaminoheptanedioate. N6-Acetyl-LL-2,6-diaminoheptanedioate + H2O <=> Acetate + LL-2,6-Diaminoheptanedioate (R02733, EC 3.5.1.47). Catalysed by N-acetyldiaminopimelate deacetylase: CQJ30_07515.
8) LL-2,6-Diaminoheptanedioate <=> meso-2,6-Diaminoheptanedioate (R02735, EC 5.1.1.7). Catalysed by diaminopimelate epimerase: CQJ30_10540.
9) meso-2,6-Diaminoheptanedioate <=> L-Lysine. meso-2,6-Diaminoheptanedioate <=> L-Lysine + CO2 (R00451, EC 4.1.1.20). Catalysed by diaminopimelate decarboxylase: lysA (CQJ30_11655).

Reaction sequence 10
1) GTP <=> 2,5-Diamino-6-(5-phospho-D-ribosylamino)pyrimidin-4(3H)-one. GTP + 4 H2O <=> Formate + 2,5-Diamino-6-(5-phospho-D-ribosylamino)pyrimidin-4(3H)-one + 2 Orthophosphate (R00425, EC 3.5.4.25). Catalysed by 3,4-dihydroxy 2-butanone 4-phosphate synthase / GTP cyclohydrolase II: CQJ30_13770.
2) 2,5-Diamino-6-(5-phospho-D-ribosylamino)pyrimidin-4(3H)-one <=> 5-Amino-6-(5'-phosphoribosylamino)uracil. 2,5-Diamino-6-(5-phospho-D-ribosylamino)pyrimidin-4(3H)-one + H2O <=> 5-Amino-6-(5'-phosphoribosylamino)uracil + Ammonia (R03459, EC 3.5.4.26). Catalysed by diaminohydroxyphosphoribosylaminopyrimidine deaminase / 5-amino-6-(5-phosphoribosylamino)uracil reductase: ribD (CQJ30_13780).
3) 5-Amino-6-(5'-phosphoribosylamino)uracil <=> 5-Amino-6-(5'-phospho-D-ribitylamino)uracil. 5-Amino-6-(5'-phospho-D-ribitylamino)uracil + NADP+ <=> 5-Amino-6-(5'-phosphoribosylamino)uracil + NADPH + H+ (R03458, EC 1.1.1.193). Catalysed by diaminohydroxyphosphoribosylaminopyrimidine deaminase / 5-amino-6-(5-phosphoribosylamino)uracil reductase: ribD.
4) 5-Amino-6-(5'-phospho-D-ribitylamino)uracil <=> 5-Amino-6-(1-D-ribitylamino)uracil. 5-Amino-6-(5'-phospho-D-ribitylamino)uracil + H2O <=> 5-Amino-6-(1-D-ribitylamino)uracil + Orthophosphate (R07280, EC 3.1.3.104). Catalysed by 5-amino-6-(5-phospho-D-ribitylamino)uracil phosphatase: CQJ30_06565, CQJ30_07105.
5) New starting compound: D-Ribulose 5-phosphate <=> L-3,4-Dihydroxybutan-2-one 4-phosphate. D-Ribulose 5-phosphate <=> L-3,4-Dihydroxybutan-2-one 4-phosphate + Formate (R07281, EC 4.1.99.12). Catalysed by 3,4-dihydroxy 2-butanone 4-phosphate synthase / GTP cyclohydrolase II: CQJ30_13770.
6) 5-Amino-6-(1-D-ribitylamino)uracil + L-3,4-Dihydroxybutan-2-one 4-phosphate <=> 6,7-Dimethyl-8-(D-ribityl)lumazine. 5-Amino-6-(1-D-ribitylamino)uracil + L-3,4-Dihydroxybutan-2-one 4-phosphate <=> 6,7-Dimethyl-8-(D-ribityl)lumazine + 2 H2O + Orthophosphate (R04457, EC 2.5.1.78). Catalysed by 6,7-dimethyl-8-ribityllumazine synthase: CQJ30_13765.
7) 6,7-Dimethyl-8-(D-ribityl)lumazine <=> Riboflavin. 2 6,7-Dimethyl-8-(D-ribityl)lumazine <=> Riboflavin + 5-Amino-6-(1-D-ribitylamino)uracil (R00066, EC 2.5.1.9). Catalysed by riboflavin synthase: CQJ30_13775.
8) Riboflavin <=> FMN. ATP + Riboflavin <=> ADP + FMN (R00549, EC 2.7.1.26). Catalysed by riboflavin kinase / FMN adenylyltransferase: CQJ30_08485.
9) FMN <=> FAD. ATP + FMN <=> Diphosphate + FAD (R00161, EC 2.7.7.2). Catalysed by riboflavin kinase / FMN adenylyltransferase: CQJ30_08485.

Reaction sequence 11
1) Oxaloacetate <=> Phosphoenolpyruvate. ATP + Oxaloacetate <=> ADP + Phosphoenolpyruvate + CO2 (R00341, EC 4.1.1.49). Catalysed by phosphoenolpyruvate carboxykinase (ATP): pckA (CQJ30_14240).
2) Phosphoenolpyruvate <=> 2-Phospho-D-glycerate. Reaction R00658 (CQJ30_15825), as in step 9 of reaction sequence 7.
3) 2-Phospho-D-glycerate <=> 3-Phospho-D-glycerate. Reaction R01518 (CQJ30_15830), as in step 8 of reaction sequence 7.
4) 3-Phospho-D-glycerate <=> 3-Phospho-D-glyceroyl phosphate. Reaction R01512 (pgk), as in step 7 of reaction sequence 7.
5) 3-Phospho-D-glyceroyl phosphate <=> D-Glyceraldehyde 3-phosphate. Reaction R01061 (gap, CQJ30_13475), as in step 6 of reaction sequence 7. Alternatively: Reaction R01063 (CQJ30_13475), as in step 6 of reaction sequence 7.
6) D-Glyceraldehyde 3-phosphate <=> Glycerone phosphate. Reaction R01015 (CQJ30_15835), as in step 5 of reaction sequence 7.
7) Glycerone phosphate + D-Glyceraldehyde 3-phosphate <=> D-Fructose 1,6-bisphosphate. Reaction R01068 (CQJ30_10070, CQJ30_17465, CQJ30_17510, CQJ30_17515, CQJ30_17570, fba), as in step 4 of reaction sequence 7.
8) D-Fructose 1,6-bisphosphate <=> D-Fructose 6-phosphate. D-Fructose 1,6-bisphosphate + H2O <=> D-Fructose 6-phosphate + Orthophosphate (R00762, EC 3.1.3.11). Catalysed by fructose-1,6-bisphosphatase II: glpX (CQJ30_18175).

Reaction sequence 12
1) Chorismate <=> Isochorismate (R01717, EC 5.4.4.2). Catalysed by menaquinone-specific isochorismate synthase: CQJ30_04995.
2) Isochorismate <=> 2-Succinyl-5-enolpyruvyl-6-hydroxy-3-cyclohexene-1-carboxylate. Isochorismate + 2-Oxoglutarate <=> 2-Succinyl-5-enolpyruvyl-6-hydroxy-3-cyclohexene-1-carboxylate + CO2 (R08165, EC 2.2.1.9). Catalysed by 2-succinyl-5-enolpyruvyl-6-hydroxy-3-cyclohexene-1-carboxylate synthase: CQJ30_04990.
3) 2-Succinyl-5-enolpyruvyl-6-hydroxy-3-cyclohexene-1-carboxylate <=> (1R,6R)-6-Hydroxy-2-succinylcyclohexa-2,4-diene-1-carboxylate. 2-Succinyl-5-enolpyruvyl-6-hydroxy-3-cyclohexene-1-carboxylate <=> (1R,6R)-6-Hydroxy-2-succinylcyclohexa-2,4-diene-1-carboxylate + Pyruvate (R08166, EC 4.2.99.20). Catalysed by 2-succinyl-6-hydroxy-2,4-cyclohexadiene-1-carboxylate synthase: menH (CQJ30_04985).
4) (1R,6R)-6-Hydroxy-2-succinylcyclohexa-2,4-diene-1-carboxylate <=> 2-Succinylbenzoate. 2-Succinylbenzoate + H2O <=> (1R,6R)-6-Hydroxy-2-succinylcyclohexa-2,4-diene-1-carboxylate (R04031, EC 4.2.1.113). Catalysed by o-succinylbenzoate synthase: menC (CQJ30_04980).
5) 2-Succinylbenzoate <=> 2-Succinylbenzoyl-CoA. ATP + 2-Succinylbenzoate + CoA <=> AMP + Diphosphate + 2-Succinylbenzoyl-CoA (R04030, EC 6.2.1.26). Catalysed by o-succinylbenzoate---CoA ligase: menE (CQJ30_14305).
6) 2-Succinylbenzoyl-CoA <=> 1,4-Dihydroxy-2-naphthoyl-CoA. 2-Succinylbenzoyl-CoA <=> 1,4-Dihydroxy-2-naphthoyl-CoA + H2O (R07263, EC 4.1.3.36). Catalysed by naphthoate synthase: CQJ30_14310.
7) 1,4-Dihydroxy-2-naphthoyl-CoA <=> 1,4-Dihydroxy-2-naphthoate. 1,4-Dihydroxy-2-naphthoyl-CoA + H2O <=> 1,4-Dihydroxy-2-naphthoate + CoA (R07262, EC 3.1.2.28). Catalysed by 1,4-dihydroxy-2-naphthoyl-CoA hydrolase: CQJ30_14810.
8) 1,4-Dihydroxy-2-naphthoate + all-trans-Polyprenyl diphosphate <=> Demethylmenaquinol. all-trans-Polyprenyl diphosphate + 1,4-Dihydroxy-2-naphthoate <=> Demethylmenaquinol + Diphosphate + CO2 (R10757, EC 2.5.1.74). Catalysed by 1,4-dihydroxy-2-naphthoate polyprenyltransferase: CQJ30_14315.
9) Demethylmenaquinol <=> Menaquinol. Demethylmenaquinol + S-Adenosyl-L-methionine <=> Menaquinol + S-Adenosyl-L-homocysteine (R09736, EC 2.1.1.163). Catalysed by demethylmenaquinone methyltransferase / 2-methoxy-6-polyprenyl-1,4-benzoquinol methylase: CQJ30_11355.

Reaction sequence 13 (genes listed for only part of it)
1) L-Aspartate <=> 4-Phospho-L-aspartate. Reaction R00480 (CQJ30_08530, CQJ30_09950), as in step 1 of reaction sequence 9.
2) 4-Phospho-L-aspartate <=> L-Aspartate 4-semialdehyde. Reaction R02291 (CQJ30_08525), as in step 2 of reaction sequence 9.
3) L-Aspartate 4-semialdehyde <=> L-Homoserine. L-Homoserine + NAD+ <=> L-Aspartate 4-semialdehyde + NADH + H+ (R01773, EC 1.1.1.3). Catalysed by homoserine dehydrogenase: CQJ30_09795, CQJ30_16630. Alternatively: L-Homoserine + NADP+ <=> L-Aspartate 4-semialdehyde + NADPH + H+ (R01775, EC 1.1.1.3). Catalysed by homoserine dehydrogenase: CQJ30_09795, CQJ30_16630.
4) L-Homoserine <=> O-Succinyl-L-homoserine. Succinyl-CoA + L-Homoserine <=> CoA + O-Succinyl-L-homoserine (R01777, EC 2.3.1.46). Catalysed by homoserine O-succinyltransferase/O-acetyltransferase: CQJ30_04890.
5) O-Succinyl-L-homoserine <=> L-Cystathionine. O-Succinyl-L-homoserine + L-Cysteine <=> L-Cystathionine + Succinate (R03260, EC 2.5.1.48). Catalysed by cystathionine gamma-synthase: CQJ30_16975.
6) From the product of step 3: L-Homoserine <=> O-Phospho-L-homoserine. ATP + L-Homoserine <=> ADP + O-Phospho-L-homoserine (R01771, EC 2.7.1.39). Catalysed by homoserine kinase: CQJ30_16620.
7) O-Phospho-L-homoserine <=> L-Cystathionine. Reaction R13363. No gene is listed for this step.
8) L-Cystathionine <=> L-Homocysteine. L-Cystathionine + H2O <=> L-Homocysteine + Ammonia + Pyruvate (R01286, EC 4.4.1.13). Catalysed by cysteine-S-conjugate beta-lyase: CQJ30_16980; cysteine-S-conjugate beta-lyase: CQJ30_14765.
9) L-Homocysteine <=> L-Methionine. 5-Methyltetrahydrofolate + L-Homocysteine <=> Tetrahydrofolate + L-Methionine (R00946, EC 2.1.1.13). Catalysed by 5-methyltetrahydrofolate--homocysteine methyltransferase: metH (CQJ30_08715); methionine synthase / methylenetetrahydrofolate reductase (NADH): CQJ30_08710.

Reaction sequence 14
1) D-Glyceraldehyde 3-phosphate + Pyruvate <=> 1-Deoxy-D-xylulose 5-phosphate. Pyruvate + D-Glyceraldehyde 3-phosphate <=> 1-Deoxy-D-xylulose 5-phosphate + CO2 (R05636, EC 2.2.1.7). Catalysed by 1-deoxy-D-xylulose-5-phosphate synthase: CQJ30_12000.
2) 1-Deoxy-D-xylulose 5-phosphate <=> 2-C-Methyl-D-erythritol 4-phosphate. 2-C-Methyl-D-erythritol 4-phosphate + NADP+ <=> 1-Deoxy-D-xylulose 5-phosphate + NADPH + H+ (R05688, EC 1.1.1.267). Catalysed by 1-deoxy-D-xylulose-5-phosphate reductoisomerase: CQJ30_08420.
3) 2-C-Methyl-D-erythritol 4-phosphate <=> 4-(Cytidine 5'-diphospho)-2-C-methyl-D-erythritol. 2-C-Methyl-D-erythritol 4-phosphate + CTP <=> 4-(Cytidine 5'-diphospho)-2-C-methyl-D-erythritol + Diphosphate (R05633, EC 2.7.7.60). Catalysed by 2-C-methyl-D-erythritol 4-phosphate cytidylyltransferase: CQJ30_00575.
4) 4-(Cytidine 5'-diphospho)-2-C-methyl-D-erythritol <=> 2-Phospho-4-(cytidine 5'-diphospho)-2-C-methyl-D-erythritol. 4-(Cytidine 5'-diphospho)-2-C-methyl-D-erythritol + ATP <=> 2-Phospho-4-(cytidine 5'-diphospho)-2-C-methyl-D-erythritol + ADP (R05634, EC 2.7.1.148). Catalysed by 4-diphosphocytidyl-2-C-methyl-D-erythritol kinase: CQJ30_00270.
5) 2-Phospho-4-(cytidine 5'-diphospho)-2-C-methyl-D-erythritol <=> 2-C-Methyl-D-erythritol 2,4-cyclodiphosphate. 2-Phospho-4-(cytidine 5'-diphospho)-2-C-methyl-D-erythritol <=> 2-C-Methyl-D-erythritol 2,4-cyclodiphosphate + CMP (R05637, EC 4.6.1.12). Catalysed by 2-C-methyl-D-erythritol 2,4-cyclodiphosphate synthase: CQJ30_00580.
6) 2-C-Methyl-D-erythritol 2,4-cyclodiphosphate <=> 1-Hydroxy-2-methyl-2-butenyl 4-diphosphate. 2-C-Methyl-D-erythritol 2,4-cyclodiphosphate + 2 Reduced ferredoxin <=> 1-Hydroxy-2-methyl-2-butenyl 4-diphosphate + H2O + 2 Oxidized ferredoxin (R08689, EC 1.17.7.1). Catalysed by (E)-4-hydroxy-3-methylbut-2-enyl-diphosphate synthase: CQJ30_12300. Alternatively: 1-Hydroxy-2-methyl-2-butenyl 4-diphosphate + H2O + Oxidized flavodoxin <=> 2-C-Methyl-D-erythritol 2,4-cyclodiphosphate + Reduced flavodoxin (R10859, EC 1.17.7.3). Catalysed by (E)-4-hydroxy-3-methylbut-2-enyl-diphosphate synthase: CQJ30_12300.
7) 1-Hydroxy-2-methyl-2-butenyl 4-diphosphate <=> Isopentenyl diphosphate. 1-Hydroxy-2-methyl-2-butenyl 4-diphosphate + 2 Reduced ferredoxin + 2 H+ <=> Isopentenyl diphosphate + 2 Oxidized ferredoxin + H2O (R05884, EC 1.17.7.4). Catalysed by 4-hydroxy-3-methylbut-2-en-1-yl diphosphate reductase: CQJ30_12350.
8) Isopentenyl diphosphate <=> Dimethylallyl diphosphate (R01123, EC 5.3.3.2). Catalysed by isopentenyl-diphosphate Delta-isomerase: fni (CQJ30_02500).

Reaction sequence 15
1) L-Glutamyl-tRNA(Glu) <=> (S)-4-Amino-5-oxopentanoate. L-Glutamyl-tRNA(Glu) + NADPH + H+ <=> (S)-4-Amino-5-oxopentanoate + tRNA(Glu) + NADP+ (R04109, EC 1.2.1.70). Catalysed by glutamyl-tRNA reductase: CQJ30_13200.
2) (S)-4-Amino-5-oxopentanoate <=> 5-Aminolevulinate. 5-Aminolevulinate <=> (S)-4-Amino-5-oxopentanoate (R02272, EC 5.4.3.8). Catalysed by glutamate-1-semialdehyde 2,1-aminomutase: hemL (CQJ30_13175).
3) 5-Aminolevulinate <=> Porphobilinogen. 2 5-Aminolevulinate <=> Porphobilinogen + 2 H2O (R00036, EC 4.2.1.24). Catalysed by porphobilinogen synthase: CQJ30_13180.
4) Porphobilinogen <=> Hydroxymethylbilane. 4 Porphobilinogen + H2O <=> Hydroxymethylbilane + 4 Ammonia (R00084, EC 2.5.1.61). Catalysed by hydroxymethylbilane synthase: CQJ30_13190.
5) Hydroxymethylbilane <=> Uroporphyrinogen III. Hydroxymethylbilane <=> Uroporphyrinogen III + H2O (R03165, EC 4.2.1.75). Catalysed by uroporphyrinogen-III synthase: CQJ30_13185.
6) Uroporphyrinogen III <=> Coproporphyrinogen III. Uroporphyrinogen III <=> Coproporphyrinogen III + 4 CO2 (R03197, EC 4.1.1.37). Catalysed by uroporphyrinogen decarboxylase: CQJ30_06400.
7) Coproporphyrinogen III <=> Coproporphyrin III. Coproporphyrinogen III + 3 Oxygen <=> Coproporphyrin III + 3 Hydrogen peroxide (R04178, EC 1.3.3.15). Catalysed by protoporphyrinogen/coproporphyrinogen III oxidase: hemG (CQJ30_04105).
8) Coproporphyrin III <=> Fe-coproporphyrin III. Fe-coproporphyrin III + 2 H+ <=> Coproporphyrin III + Fe2+ (R11329, EC 4.99.1.9). Catalysed by protoporphyrin/coproporphyrin ferrochelatase: hemH (CQJ30_06405).
9) Fe-coproporphyrin III <=> Heme. Fe-coproporphyrin III + 2 Hydrogen peroxide <=> Heme + 2 CO2 + 4 H2O (R11522, EC 1.3.98.5). Catalysed by hydrogen peroxide-dependent heme synthase: CQJ30_18380.

Reaction sequence 16
1) ADP <=> dADP. dADP + Thioredoxin disulfide + H2O <=> Thioredoxin + ADP (R02017, EC 1.17.4.1). Catalysed by ribonucleoside-diphosphate reductase alpha chain: CQJ30_02010, CQJ30_12110; ribonucleoside-diphosphate reductase beta chain: CQJ30_02000, CQJ30_09330.
2) dADP <=> dATP. ATP + dADP <=> ADP + dATP (R01137, EC 2.7.4.6). Catalysed by nucleoside-diphosphate kinase: CQJ30_11345.
3) New starting compound: GDP <=> dGDP. dGDP + Thioredoxin disulfide + H2O <=> GDP + Thioredoxin (R02019, EC 1.17.4.1). Catalysed by ribonucleoside-diphosphate reductase alpha chain: CQJ30_02010, CQJ30_12110; ribonucleoside-diphosphate reductase beta chain: CQJ30_02000, CQJ30_09330.
4) dGDP <=> dGTP. ATP + dGDP <=> ADP + dGTP (R01857, EC 2.7.4.6). Catalysed by nucleoside-diphosphate kinase: CQJ30_11345.
5) New starting compound: CDP <=> dCDP. dCDP + Thioredoxin disulfide + H2O <=> Thioredoxin + CDP (R02024, EC 1.17.4.1). Catalysed by ribonucleoside-diphosphate reductase alpha chain: CQJ30_02010, CQJ30_12110; ribonucleoside-diphosphate reductase beta chain: CQJ30_02000, CQJ30_09330.
6) dCDP <=> dCTP. ATP + dCDP <=> ADP + dCTP (R02326, EC 2.7.4.6). Catalysed by nucleoside-diphosphate kinase: CQJ30_11345.
7) New starting compound: UDP <=> dUDP. dUDP + Thioredoxin disulfide + H2O <=> Thioredoxin + UDP (R02018, EC 1.17.4.1). Catalysed by ribonucleoside-diphosphate reductase alpha chain: CQJ30_02010, CQJ30_12110; ribonucleoside-diphosphate reductase beta chain: CQJ30_02000, CQJ30_09330.
8) dUDP <=> dUTP. ATP + dUDP <=> ADP + dUTP (R02331, EC 2.7.4.6). Catalysed by nucleoside-diphosphate kinase: CQJ30_11345.

Reaction sequence 17
1) L-Glutamyl-tRNA(Glu) <=> (S)-4-Amino-5-oxopentanoate. Reaction R04109 (CQJ30_13200), as in step 1 of reaction sequence 15.
2) (S)-4-Amino-5-oxopentanoate <=> 5-Aminolevulinate. Reaction R02272 (hemL), as in step 2 of reaction sequence 15.
3) 5-Aminolevulinate <=> Porphobilinogen. Reaction R00036 (CQJ30_13180), as in step 3 of reaction sequence 15.
4) Porphobilinogen <=> Hydroxymethylbilane. Reaction R00084 (CQJ30_13190), as in step 4 of reaction sequence 15.
5) Hydroxymethylbilane <=> Uroporphyrinogen III. Reaction R03165 (CQJ30_13185), as in step 5 of reaction sequence 15.
6) Uroporphyrinogen III <=> Precorrin 2. 2 S-Adenosyl-L-methionine + Uroporphyrinogen III <=> 2 S-Adenosyl-L-homocysteine + Precorrin 2 (R03194, EC 2.1.1.107). Catalysed by uroporphyrin-III C-methyltransferase: cobA (CQJ30_05080).
7) Precorrin 2 <=> Sirohydrochlorin. Precorrin 2 + NAD+ <=> Sirohydrochlorin + NADH + H+ (R03947, EC 1.3.1.76). Catalysed by precorrin-2 dehydrogenase: CQJ30_13160.
8) Sirohydrochlorin <=> Siroheme. Siroheme + 2 H+ <=> Fe2+ + Sirohydrochlorin (R02864, EC 4.99.1.4). Catalysed by sirohydrochlorin ferrochelatase: CQJ30_05085.

Reaction sequence 18
1) D-Fructose 6-phosphate <=> D-Glucosamine 6-phosphate. L-Glutamine + D-Fructose 6-phosphate <=> L-Glutamate + D-Glucosamine 6-phosphate (R00768, EC 2.6.1.16). Catalysed by glutamine---fructose-6-phosphate transaminase (isomerizing): glmS (CQJ30_01440).
2) D-Glucosamine 6-phosphate <=> alpha-D-Glucosamine 1-phosphate. alpha-D-Glucosamine 1-phosphate <=> D-Glucosamine 6-phosphate (R02060, EC 5.4.2.10). Catalysed by phosphoglucosamine mutase: CQJ30_01430.
3) alpha-D-Glucosamine 1-phosphate <=> N-Acetyl-alpha-D-glucosamine 1-phosphate. Acetyl-CoA + alpha-D-Glucosamine 1-phosphate <=> CoA + N-Acetyl-alpha-D-glucosamine 1-phosphate (R05332, EC 2.3.1.157). Catalysed by bifunctional UDP-N-acetylglucosamine pyrophosphorylase / glucosamine-1-phosphate N-acetyltransferase: glmU (CQJ30_00285).
4) N-Acetyl-alpha-D-glucosamine 1-phosphate <=> UDP-N-acetyl-alpha-D-glucosamine. UTP + N-Acetyl-alpha-D-glucosamine 1-phosphate <=> Diphosphate + UDP-N-acetyl-alpha-D-glucosamine (R00416, EC 2.7.7.23). Catalysed by bifunctional UDP-N-acetylglucosamine pyrophosphorylase / glucosamine-1-phosphate N-acetyltransferase: glmU.
5) UDP-N-acetyl-alpha-D-glucosamine <=> UDP-N-acetyl-3-(1-carboxyvinyl)-D-glucosamine. Phosphoenolpyruvate + UDP-N-acetyl-alpha-D-glucosamine <=> UDP-N-acetyl-3-(1-carboxyvinyl)-D-glucosamine + Orthophosphate (R00660, EC 2.5.1.7). Catalysed by UDP-N-acetylglucosamine 1-carboxyvinyltransferase: murA (CQJ30_17975), CQJ30_18180.
6) UDP-N-acetyl-3-(1-carboxyvinyl)-D-glucosamine <=> UDP-N-acetylmuramate. UDP-N-acetylmuramate + NAD+ <=> UDP-N-acetyl-3-(1-carboxyvinyl)-D-glucosamine + NADH + H+ (R03191, EC 1.3.1.98). Catalysed by UDP-N-acetylmuramate dehydrogenase: CQJ30_02750. Alternatively: UDP-N-acetylmuramate + NADP+ <=> UDP-N-acetyl-3-(1-carboxyvinyl)-D-glucosamine + NADPH + H+ (R03192, EC 1.3.1.98). Catalysed by UDP-N-acetylmuramate dehydrogenase: CQJ30_02750.

Reaction sequence 19
1) Chorismate <=> Anthranilate. Chorismate + Ammonia <=> Anthranilate + Pyruvate + H2O (R00985, EC 4.1.3.27). Catalysed by anthranilate synthase component I: CQJ30_05100; anthranilate synthase component II: CQJ30_05105. Alternatively: Chorismate + L-Glutamine <=> Anthranilate + Pyruvate + L-Glutamate (R00986, EC 4.1.3.27). Catalysed by anthranilate synthase component I: CQJ30_05100; anthranilate synthase component II: CQJ30_05105.
2) Anthranilate <=> N-(5-Phospho-D-ribosyl)anthranilate. N-(5-Phospho-D-ribosyl)anthranilate + Diphosphate <=> Anthranilate + 5-Phospho-alpha-D-ribose 1-diphosphate (R01073, EC 2.4.2.18). Catalysed by anthranilate phosphoribosyltransferase: trpD (CQJ30_05110).
3) N-(5-Phospho-D-ribosyl)anthranilate <=> 1-(2-Carboxyphenylamino)-1-deoxy-D-ribulose 5-phosphate (R03509, EC 5.3.1.24). Catalysed by phosphoribosylanthranilate isomerase: CQJ30_05120.
4) 1-(2-Carboxyphenylamino)-1-deoxy-D-ribulose 5-phosphate <=> Indoleglycerol phosphate. 1-(2-Carboxyphenylamino)-1-deoxy-D-ribulose 5-phosphate <=> Indoleglycerol phosphate + CO2 + H2O (R03508, EC 4.1.1.48). Catalysed by indole-3-glycerol phosphate synthase: CQJ30_05115.
5) Indoleglycerol phosphate <=> L-Tryptophan. L-Serine + Indoleglycerol phosphate <=> L-Tryptophan + D-Glyceraldehyde 3-phosphate + H2O (R02722, EC 4.2.1.20). Catalysed by tryptophan synthase alpha chain: CQJ30_05130; tryptophan synthase beta chain: trpB (CQJ30_05125).

Reaction sequence 20
1) Acetyl-CoA + Oxaloacetate <=> Citrate. Reaction R00351 (CQJ30_13530), as in step 1 of reaction sequence 3.
2) Citrate <=> cis-Aconitate. Reaction R01325 (acnA), as in step 2 of reaction sequence 3.
3) cis-Aconitate <=> Isocitrate. Reaction R01900 (acnA), as in step 2 of reaction sequence 3.
4) Isocitrate <=> Glyoxylate. Isocitrate <=> Succinate + Glyoxylate (R00479, EC 4.1.3.1). Catalysed by isocitrate/methylisocitrate lyase: CQJ30_02440.
5) Acetyl-CoA + Glyoxylate <=> (S)-Malate. (S)-Malate + CoA <=> Acetyl-CoA + H2O + Glyoxylate (R00472, EC 2.3.3.9). Catalysed by malate synthase: CQJ30_02435.
6) (S)-Malate <=> Oxaloacetate. Reaction R00342 (mdh), as in step 10 of reaction sequence 3.

Reaction sequence 21
1) L-Methionine <=> S-Adenosyl-L-methionine. Orthophosphate + Diphosphate + S-Adenosyl-L-methionine <=> ATP + L-Methionine + H2O (R00177, EC 2.5.1.6). Catalysed by S-adenosylmethionine synthetase: CQJ30_14235.
2) S-Adenosyl-L-methionine <=> S-Adenosyl-L-homocysteine (R10404, EC 2.1.1.-). Catalysed by putative AdoMet-dependent methyltransferase: CQJ30_10415.
3) S-Adenosyl-L-homocysteine <=> S-Ribosyl-L-homocysteine. S-Adenosyl-L-homocysteine + H2O <=> S-Ribosyl-L-homocysteine + Adenine (R00194, EC 3.2.2.9). Catalysed by adenosylhomocysteine nucleosidase: CQJ30_12655.
4) S-Ribosyl-L-homocysteine <=> L-Homocysteine. S-Ribosyl-L-homocysteine <=> (S)-4,5-Dihydroxypentane-2,3-dione + L-Homocysteine (R01291, EC 4.4.1.21). Catalysed by S-ribosylhomocysteine lyase: CQJ30_10410.
5) L-Homocysteine <=> L-Cystathionine. O-Acetyl-L-serine + L-Homocysteine <=> L-Cystathionine + Acetate (R10305, EC 2.5.1.134). Catalysed by cystathionine beta-synthase (O-acetyl-L-serine): CQJ30_10405.
6) L-Cystathionine <=> L-Cysteine. L-Cystathionine + H2O <=> L-Cysteine + Ammonia + 2-Oxobutanoate (R01001, EC 4.4.1.1). Catalysed by cystathionine gamma-lyase / homocysteine desulfhydrase: CQJ30_10390.

Reaction sequence 22
1) UDP <=> dUDP. Reaction R02018 (CQJ30_02010, CQJ30_12110, CQJ30_02000, CQJ30_09330), as in step 7 of reaction sequence 16.
2) dUDP <=> dUTP. Reaction R02331 (CQJ30_11345), as in step 8 of reaction sequence 16.
3) dUTP <=> dUMP. dUTP + H2O <=> dUMP + Diphosphate (R02100, EC 3.6.1.23). Catalysed by dUTP diphosphatase: CQJ30_13405.
4) dUMP <=> dTMP. dUMP + 5,10-Methylenetetrahydrofolate <=> Dihydrofolate + dTMP (R02101, EC 2.1.1.45). Catalysed by thymidylate synthase: CQJ30_10650.
5) dTMP <=> dTDP. ATP + dTMP <=> ADP + dTDP (R02094, EC 2.7.4.9). Catalysed by dTMP kinase: CQJ30_00165.
6) dTDP <=> dTTP. ATP + dTDP <=> ADP + dTTP (R02093, EC 2.7.4.6). Catalysed by nucleoside-diphosphate kinase: CQJ30_11345.

Reaction sequence 23
1) L-Glutamate <=> N-Acetyl-L-glutamate. Acetyl-CoA + L-Glutamate <=> CoA + N-Acetyl-L-glutamate (R00259, EC 2.3.1.1). Catalysed by glutamate N-acetyltransferase / amino-acid N-acetyltransferase: argJ (CQJ30_02695).
2) N-Acetyl-L-glutamate <=> N-Acetyl-L-glutamate 5-phosphate. ATP + N-Acetyl-L-glutamate <=> ADP + N-Acetyl-L-glutamate 5-phosphate (R02649, EC 2.7.2.8). Catalysed by acetylglutamate kinase: argB (CQJ30_02700).
3) N-Acetyl-L-glutamate 5-phosphate <=> N-Acetyl-L-glutamate 5-semialdehyde. N-Acetyl-L-glutamate 5-semialdehyde + Orthophosphate + NADP+ <=> N-Acetyl-L-glutamate 5-phosphate + NADPH + H+ (R03443, EC 1.2.1.38). Catalysed by N-acetyl-gamma-glutamyl-phosphate reductase: CQJ30_02690.
4) N-Acetyl-L-glutamate 5-semialdehyde <=> N-Acetylornithine. N-Acetylornithine + 2-Oxoglutarate <=> N-Acetyl-L-glutamate 5-semialdehyde + L-Glutamate (R02283, EC 2.6.1.11). Catalysed by acetylornithine/N-succinyldiaminopimelate aminotransferase: CQJ30_02705.
5) N-Acetylornithine <=> L-Ornithine. N-Acetylornithine + L-Glutamate <=> L-Ornithine + N-Acetyl-L-glutamate (R02282, EC 2.3.1.35). Catalysed by glutamate N-acetyltransferase / amino-acid N-acetyltransferase: argJ.

Reaction sequence 24
1) IMP <=> Xanthosine 5'-phosphate. IMP + NAD+ + H2O <=> Xanthosine 5'-phosphate + NADH + H+ (R01130, EC 1.1.1.205). Catalysed by IMP dehydrogenase: CQJ30_00080.
2) Xanthosine 5'-phosphate <=> GMP. ATP + Xanthosine 5'-phosphate + Ammonia <=> AMP + Diphosphate + GMP (R01230, EC 6.3.5.2). Catalysed by GMP synthase (glutamine-hydrolysing): CQJ30_03425. Alternatively: ATP + Xanthosine 5'-phosphate + L-Glutamine + H2O <=> AMP + Diphosphate + GMP + L-Glutamate (R01231, EC 6.3.5.2). Catalysed by GMP synthase (glutamine-hydrolysing): CQJ30_03425.
3) GMP <=> GDP. ATP + GMP <=> ADP + GDP (R00332, EC 2.7.4.8). Catalysed by guanylate kinase: CQJ30_07985.
4) GDP <=> GTP. ATP + GDP <=> ADP + GTP (R00330, EC 2.7.4.6). Catalysed by nucleoside-diphosphate kinase: CQJ30_11345.

Reaction sequence 25
1) UMP <=> UDP. ATP + UMP <=> ADP + UDP (R00158, EC 2.7.4.22). Catalysed by uridylate kinase: CQJ30_08400.
2) UDP <=> UTP. ATP + UDP <=> ADP + UTP (R00156, EC 2.7.4.6). Catalysed by nucleoside-diphosphate kinase: CQJ30_11345.
3) UTP <=> CTP. ATP + UTP + Ammonia <=> ADP + Orthophosphate + CTP (R00571, EC 6.3.4.2). Catalysed by CTP synthase: CQJ30_18250. Alternatively: ATP + UTP + L-Glutamine + H2O <=> ADP + Orthophosphate + CTP + L-Glutamate (R00573, EC 6.3.4.2). Catalysed by CTP synthase: CQJ30_18250.
4) CTP <=> CDP. ATP + CDP <=> ADP + CTP (R00570, EC 2.7.4.6). Catalysed by nucleoside-diphosphate kinase: CQJ30_11345.

Reaction sequence 26
1) L-Aspartate <=> Iminoaspartate. L-Aspartate + Oxygen <=> Iminoaspartate + Hydrogen peroxide (R00481, EC 1.4.3.16). Catalysed by L-aspartate oxidase: CQJ30_16780.
2) Iminoaspartate <=> Quinolinate. Quinolinate + 2 H2O + Orthophosphate <=> Iminoaspartate + Glycerone phosphate (R04292, EC 2.5.1.72). Catalysed by quinolinate synthase: CQJ30_16770.

The pathway described above: Metabolic pathways - Caldibacillus thermoamylovorans
KEGG pathway bthv01100
